Novobiocin biosynthesis in Agrobacterium vitis (strain S4 / ATCC BAA-846)
Subsystem of Path2Models BMID000000141684, a genome-scale metabolic model of Agrobacterium vitis (strain S4 / ATCC BAA-846). It holds 2 reactions and 8 genes.
The model assigns no subsystems; reactions are grouped by the KEGG pathway of their KEGG reaction, so a group may be only a fragment of its pathway. Arrows are two-way because the pipeline did not curate directions.

- 2-oxoglutarate + L-tyrosine zwitterion ⇌ 3-(4-hydroxyphenyl)pyruvate + L-glutamate in the intracellular. L-tyrosine:2-oxoglutarate aminotransferase (EC 2.6.1.1, 2.6.1.5, 2.6.1.57, 2.6.1.9), encoded by Avi_3150 or Avi_7660 or Avi_1423 or Avi_2955 or Avi_4034 or Avi_9607 or Avi_7524. KEGG R00734.
- prephenate + NAD(+) ⇌ NADH(2-) + CO(2) + 3-(4-hydroxyphenyl)pyruvate in the intracellular. Prephenate:NAD+ oxidoreductase(decarboxylating) (EC 1.3.1.12, 1.3.1.43, 1.3.1.52), encoded by Avi_4033. KEGG R01728.